A KEGG organism pathway
Organism: Rhodococcus sp. DN22 (Prokaryotes > Bacteria > Actinomycetota > Rhodococcus)
The steps and any description are KEGG's general ones. This genome's genes are matched to them by orthology.
Only part of this genome's gene assignments is listed here.

[Reactions]
2,4-Diamino-6-nitrotoluene <=> 2,4-Diamino-6-hydroxylaminotoluene (R08034, EC 1.12.99.6). Catalysed by hydrogenase small subunit: RA302_12625.

Name of this pathway: Nitrotoluene degradation - Rhodococcus sp. DN22
KEGG pathway rhoo00633
Class: Metabolism > Xenobiotics biodegradation and metabolism
